lipoprotein posttranslational modification in an organism or community that the file does not name
Subsystem of output_orthofinder_from_HS (PaulineGHG/aucomana), a genome-scale metabolic model of an organism or community that the file does not name. It holds 3 reactions and 3 genes.

1. prolipoprotein diacylglyceryl transferase
   an L-1-phosphatidyl-sn-glycerol + a [prolipoprotein]-L-cysteine -> sn-glycerol 1-phosphate + H+ + a [prolipoprotein]-S-1,2-diacyl-sn-glyceryl-L-cysteine  (cytosol)
   Genes: EC042_3025

2. signal peptidase II
   a [prolipoprotein]-S-1,2-diacyl-sn-glyceryl-L-cysteine + H2O -> a lipoprotein signal peptide + an (S-diacyl-sn-glyceryl)-L-cysteinyl-[apolipoprotein]  (cytosol)
   Genes: EC042_0029

3. apolipoprotein N-acyltransferase
   an (S-diacyl-sn-glyceryl)-L-cysteinyl-[apolipoprotein] + a phosphoglyceride -> an N-acyl-(S-diacyl-sn-glyceryl)-L-cysteinyl-[lipoprotein] + a 1-lyso-phospholipid + H+  (cytosol)
   Genes: EC042_0692

Genes: EC042_0029, EC042_0692, EC042_3025